filtered-Reactions.tbl (DriesClose/Validation-PaRMMoSaHN): pyrimidine deoxyribonucleotides de novo biosynthesis III
Organism: an organism or community that the file does not name
12 reactions and 1 gene.

1. ATP:2'-deoxy-5-hydroxymethylcytidine-5'-diphosphate phosphotransferase, EC 2.7.4.6
   ATP + 2'-Deoxy-5-hydroxymethylcytidine-5'-diphosphate ⇌ ADP + 2'-Deoxy-5-hydroxymethylcytidine-5'-triphosphate  (cytosol)
   Genes: KMAKEL_14685

2. ATP:UDP phosphotransferase, EC 2.7.4.6
   ATP + UDP ⇌ ADP + UTP  (cytosol)
   Genes: KMAKEL_14685

3. ATP:GDP phosphotransferase, EC 2.7.4.6
   ATP + GDP ⇌ ADP + GTP  (cytosol)
   Genes: KMAKEL_14685

4. ATP:nucleoside-diphosphate phosphotransferase, EC 2.7.4.6
   ATP + NDP ⇌ ADP + NTP  (cytosol)
   Genes: KMAKEL_14685

5. ATP:CDP phosphotransferase, EC 2.7.4.6
   ATP + CDP ⇌ ADP + CTP  (cytosol)
   Genes: KMAKEL_14685

6. ATP:IDP phosphotransferase, EC 2.7.4.6
   ATP + IDP ⇌ ADP + ITP  (cytosol)
   Genes: KMAKEL_14685

7. ATP:dADP phosphotransferase, EC 2.7.4.6
   ATP + dADP ⇌ ADP + dATP  (cytosol)
   Genes: KMAKEL_14685

8. ATP:dGDP phosphotransferase, EC 2.7.4.6
   ATP + dGDP ⇌ ADP + dGTP  (cytosol)
   Genes: KMAKEL_14685

9. ATP:dTDP phosphotransferase, EC 2.7.4.6
   ATP + dTDP ⇌ ADP + TTP  (cytosol)
   Genes: KMAKEL_14685

10. ATP:dCDP phosphotransferase, EC 2.7.4.6
   ATP + dCDP ⇌ ADP + dCTP  (cytosol)
   Genes: KMAKEL_14685

11. ATP:dUDP phosphotransferase, EC 2.7.4.6
   ATP + dUDP ⇌ ADP + dUTP  (cytosol)
   Genes: KMAKEL_14685

12. ATP:dIDP phosphotransferase, EC 2.7.4.6
   ATP + dIDP ⇌ ADP + dITP  (cytosol)
   Genes: KMAKEL_14685